# De Novo Triacylglycerol Biosynthesis TG(20:0/14:0/18:4(6Z,9Z,12Z,15Z)) (SMP0018881, PW019756)

Organism: Homo sapiens
Category: Metabolite Pathway / Metabolic

## Summary
A triglyceride (TG, triacylglycerol, TAG, or triacylglyceride) is an ester derived from glycerol and three fatty acids. Triglycerides are the main constituents of body fat in humans and other animals, as well as vegetable fat. They are also present in the blood to enable the bidirectional transference of adipose fat and blood glucose from the liver, and are a major component of human skin oils. (Wikipedia) De novo biosynthesis of triglycerides is also known as the phosphatidic acid pathway, and it is mainly associated with the liver and adipose tissue. All membrane-localized enzymes are coloured dark green in the image. First, dihydroxyacetone phosphate (or glycerone phosphate) from glycolysis is used by the cytosolic enzyme glycerol-3-phosphate dehydrogenase [NAD(+)] to synthesize sn-glycerol 3-phosphate. Second, the mitochondrial outer membrane enzyme glycerol-3-phosphate acyltransferase esterifies an acyl-group to the sn-1 position of sn-glycerol 3-phosphate to form 1-acyl-sn-glycerol 3-phosphate (lysophosphatidic acid or LPA). The next three steps are localized to the endoplasmic reticulum membrane. The enzyme 1-acyl-sn-glycerol-3-phosphate acyltransferase converts LPA into phosphatidic acid (1,2-diacyl-sn-glycerol 3-phosphate) by esterifying an acyl-group to the sn-2 position of the glycerol backbone. Next, magnesium-dependent phosphatidate phosphatase catalyzes the conversion of phosphatidic acid into diacylglycerol. Last, the enzyme diacylglycerol O-acyltransferase synthesizes triacylglycerol from diacylglycerol and a fatty acyl-CoA.

## Reactions
1. NADH + Dihydroxyacetone phosphate + Hydrogen Ion => NAD + Glycerol 3-phosphate; enzyme: Glycerol-3-phosphate dehydrogenase [NAD(+)], cytoplasmic (GPD1)
2. Eicosanoyl-CoA + Glycerol 3-phosphate => Coenzyme A + LPA(20:0/0:0); enzyme: Glycerol-3-phosphate acyltransferase 1, mitochondrial (GPAM)
3. LPA(20:0/0:0) + Tetradecanoyl-CoA => Coenzyme A + PA(20:0/14:0); enzyme: 1-acyl-sn-glycerol-3-phosphate acyltransferase alpha (AGPAT1)
4. Water + PA(20:0/14:0) => DG(20:0/14:0/0:0) + Phosphate; enzyme: Phosphatidate phosphatase LPIN1 (LPIN1)
5. DG(20:0/14:0/0:0) + Stearidonoyl-CoA => Coenzyme A + TG(20:0/14:0/18:4(6Z,9Z,12Z,15Z)); enzyme: Diacylglycerol O-acyltransferase 1 (DGAT1)

## Linked pathways
Glycolysis via Dihydroxyacetone phosphate

## Proteins
Glycerol-3-phosphate acyltransferase 1, mitochondrial (GPAM, Q9HCL2); Glycerol-3-phosphate dehydrogenase [NAD(+)], cytoplasmic (GPD1, P21695); 1-acyl-sn-glycerol-3-phosphate acyltransferase alpha (AGPAT1, Q99943); Diacylglycerol O-acyltransferase 1 (DGAT1, O75907); Phosphatidate phosphatase LPIN1 (LPIN1, Q14693)

## Metabolites
Coenzyme A; DG(20:0/14:0/0:0); Dihydroxyacetone phosphate; Eicosanoyl-CoA; Glycerol 3-phosphate; Hydrogen Ion; LPA(20:0/0:0); NAD; NADH; PA(20:0/14:0); Phosphate; Stearidonoyl-CoA; TG(20:0/14:0/18:4(6Z,9Z,12Z,15Z)); Tetradecanoyl-CoA; Water

## References
PMID 18238778, PMID 21873652, PMID 16214399, PMID 8944226, PMID 24549054, PMID 7772607, PMID 14702039, PMID 17974005